Reactions with no subsystem in Lachnobacterium bovis C6A12
Subsystem of Lachnobacterium_bovis_C6A12_[LacbovC6A12_FD]-draft (thh32/MiMiC2), a genome-scale metabolic model of Lachnobacterium bovis C6A12. It holds 121 reactions and 51 genes.

reaction | equation | compartment | EC | gene rule | PMID
rxn02005_c0: trehalose transport via PEP:Pyr PTS | Phosphoenolpyruvate [cytosol] + TRHL [extracellular space] → Pyruvate [cytosol] + Trehalose 6-phosphate [cytosol] | several | - | - | -
rxn05146_c0: ATP phosphohydrolase (polar-amino-acid-importing) | H2O [cytosol] + ATP [cytosol] + L-Glutamate [extracellular space] → Phosphate [cytosol] + H+ [cytosol] + ADP [cytosol] + L-Glutamate [cytosol] | several | 3.6.3.21 | scaffold00006_4850_5581 | -
rxn05297_c0: GLUt2 | L-Glutamate [extracellular space] + H+ [extracellular space] ⇌ H+ [cytosol] + L-Glutamate [cytosol] | several | - | scaffold00006_65916_67040 | -
rxn05298_c0: Na+/glutamate symport | L-Glutamate [extracellular space] + Na+ [extracellular space] ⇌ L-Glutamate [cytosol] + Na+ [cytosol] | several | - | scaffold00006_65916_67040 | -
bio1: Archaeal biomass reaction | 24.3315 H2O + 30.2005 ATP + 0.00206377 NAD + 0.36112 L-Glutamate + 9.38079e-05 NADH + 0.36112 L-Glutamine + 0.000938079 AMP + 9.38079e-05 Acetyl-CoA + 4.69039e-05 CoA + 0.299894 L-Serine + 9.38079e-05 NADP + 0.000375231 NADPH + 0.205221 L-Aspartate + 0.370191 L-Alanine + 0.236855 GTP + 0.447857 L-Lysine + 0.205221 L-Asparagine + 0.15872 UTP + 0.146995 CTP + 0.157033 L-Methionine + 0.0753987 L-Tryptophan + 0.24377 L-Phenylalanine + 0.153632 L-Tyrosine + 0.0788002 L-Cysteine + 9.38079e-05 Tetrahydrofolate + 0.566341 Glycine + 0.25851 L-Threonine + 0.26758 L-Arginine + 0.039251 dATP + 0.0245777 Putrescine + 0.113382 L-Histidine + 0.425748 L-Valine + 0.222795 L-Proline + 4.69039e-05 Succinyl-CoA + 0.0254954 dGTP + 0.374159 L-Isoleucine + 0.480738 L-Leucine + 0.00120667 Glycogen + 0.039251 TTP + 0.0254954 dCTP + 0.000750463 Coenzyme F420-2 + 0.0193244 CoM + 0.000469039 HTP + 0.00187616 Factor F430 + 0.00440897 Homospermidine + 2.3452e-05 coenzyme F390 (adenosine) + 2.3452e-05 coenzyme F390 (guanosine) + 0.0221387 tetrahydrosarcinapterin + 0.00440897 Coalpha-[alpha-(5-hydroxybenzimidazolyl)]-Cobeta-adenosylcobamide + 0.00244823 2-O-(3’-hydroxy)phytanyl-3-O-phytanyl-sn-glycero-l-phosphoethanolamine + 0.0091582 2-O-(3’-hydroxy)phytanyl-3-O-phytanyl-sn-glycerol-1-phospho-3’’-sn-glycerol + 0.0122412 2-O-(3'-hydroxyl)phytanyl-3-O-phytanyl-sn-glycero-1-phospho-myo-inositol + 0.0104277 2-O-(3’-hydroxy)phytanyl-3-O-phytanyl-sn-glycero-l-phosphoserine + 0.000634726 2,3-O-phytanyl-sn-glycero-1-phosphoethanolamine + 0.000634726 2,3-di-O-phytanyl-sn-glycerol-1-phospho-3’-sn-glycerol + 0.00244823 2,3-O-phytanyl-sn-glycero-1-phospho-myo-inositol + 0.00117878 2,3-O-phytanyl-sn-glycero-1-phosphoserine + 0.0146894 glucosaminyl archaetidyl-myo-inositol → 0.868838 PPi + 30 Phosphate + 30 H+ + 29.9981 ADP + Biomass | cytosol | - | - | -
rxn05147_c0: D-Glucose-ABC transport | H2O [cytosol] + ATP [cytosol] + D-Glucose [extracellular space] → Phosphate [cytosol] + H+ [cytosol] + ADP [cytosol] + D-Glucose [cytosol] | several | 7.5.2.- | scaffold00002_30876_31967 | -
rxn05152_c0: ATP phosphohydrolase (polar-amino-acid-importing) | H2O [cytosol] + ATP [cytosol] + L-Aspartate [extracellular space] → Phosphate [cytosol] + H+ [cytosol] + ADP [cytosol] + L-Aspartate [cytosol] | several | 3.6.3.21 | scaffold00006_4850_5581 | -
rxn05217_c0: Aspartate-H+ symport | L-Aspartate [extracellular space] + H+ [extracellular space] ⇌ H+ [cytosol] + L-Aspartate [cytosol] | several | - | scaffold00001_80613_79471 | -
rxn05153_c0: sulfate-transporting ATPase | H2O [cytosol] + ATP [cytosol] + Sulfate [extracellular space] → Phosphate [cytosol] + H+ [cytosol] + ADP [cytosol] + Sulfate [cytosol] | several | 3.6.3.25 | - | -
rxn05651_c0: sulfate transport in via proton symport | Sulfate [extracellular space] + 2 H+ [extracellular space] ⇌ 2 H+ [cytosol] + Sulfate [cytosol] | several | 2.A.53.-.- | scaffold00002_141101_139521 | -
rxn12811_c0: sulfate transport via sodium symport | Sulfate [extracellular space] + 2 Na+ [extracellular space] ⇌ Sulfate [cytosol] + 2 Na+ [cytosol] | several | - | scaffold00002_141101_139521 | -
rxn05154_c0: ATP phosphohydrolase (polar-amino-acid-importing) | H2O [cytosol] + ATP [cytosol] + L-Arginine [extracellular space] → Phosphate [cytosol] + H+ [cytosol] + ADP [cytosol] + L-Arginine [cytosol] | several | 3.6.3.21, 3.A.1.3.- | scaffold00006_4856_5581 | -
rxn05155_c0: ATP phosphohydrolase (polar-amino-acid-importing) | H2O [cytosol] + ATP [cytosol] + L-Glutamine [extracellular space] → Phosphate [cytosol] + H+ [cytosol] + ADP [cytosol] + L-Glutamine [cytosol] | several | 3.6.3.21, 7.4.2.1 | scaffold00006_4850_5581 | -
rxn05156_c0: ornithine transport via ABC system | H2O [cytosol] + ATP [cytosol] + Ornithine [extracellular space] → Phosphate [cytosol] + H+ [cytosol] + ADP [cytosol] + Ornithine [cytosol] | several | 3.6.3.21 | scaffold00006_4856_5581 | -
rxn05158_c0: ATP phosphohydrolase (glycerol-3-phosphate-importing) | H2O [cytosol] + ATP [cytosol] + Glycerol-3-phosphate [extracellular space] → Phosphate [cytosol] + H+ [cytosol] + ADP [cytosol] + Glycerol-3-phosphate [cytosol] | several | 3.6.3.20, 7.6.2.j | scaffold00002_30876_31967 | -
rxn05162_c0: D-galactose transport via ABC system | H2O [cytosol] + ATP [cytosol] + Galactose [extracellular space] → Phosphate [cytosol] + H+ [cytosol] + ADP [cytosol] + Galactose [cytosol] | several | - | scaffold00002_259169_260674 | -
rxn05163_c0: putrescine transport via ABC system | H2O [cytosol] + ATP [cytosol] + Putrescine [extracellular space] → Phosphate [cytosol] + H+ [cytosol] + ADP [cytosol] + Putrescine [cytosol] | several | 3.6.3.31 | scaffold00002_263711_264775 | -
rxn05164_c0: ATP phosphohydrolase (polar-amino-acid-importing) | H2O [cytosol] + ATP [cytosol] + L-Histidine [extracellular space] → Phosphate [cytosol] + H+ [cytosol] + ADP [cytosol] + L-Histidine [cytosol] | several | 3.6.3.21 | scaffold00006_4856_5581 | -
rxn05167_c0: D-xylose transport via ABC system | H2O [cytosol] + ATP [cytosol] + Xylose [extracellular space] → Phosphate [cytosol] + H+ [cytosol] + ADP [cytosol] + Xylose [cytosol] | several | - | scaffold00002_259160_260683 | -
rxn05173_c0: L-arabinose transport via ABC system | H2O [cytosol] + ATP [cytosol] + L-Arabinose [extracellular space] → Phosphate [cytosol] + H+ [cytosol] + ADP [cytosol] + L-Arabinose [cytosol] | several | - | scaffold00002_259166_260668 or scaffold00015_3729_5096 or scaffold00015_5446_6258 or scaffold00015_6491_7237 | -
rxn05175_c0: spermidine transport via ABC system | H2O [cytosol] + ATP [cytosol] + Spermidine [extracellular space] → Phosphate [cytosol] + H+ [cytosol] + ADP [cytosol] + Spermidine [cytosol] | several | 3.6.3.31 | scaffold00002_263711_264775 | -
rxn05183_c0: D-methionine transport via ABC system | H2O [cytosol] + ATP [cytosol] + D-Methionine [extracellular space] → Phosphate [cytosol] + H+ [cytosol] + ADP [cytosol] + D-Methionine [cytosol] | several | 7.4.2.j | scaffold00010_3165_4142 | -
rxn05197_c0: Uracil permease | H+ [extracellular space] + Uracil [extracellular space] ⇌ H+ [cytosol] + Uracil [cytosol] | several | 2.A.40.-.- | scaffold00009_76621_77892 | -
rxn12368_c0: transport of uracil [extraorganism-cytosol](secondary symport) | H+ [extracellular space] + Uracil [periplasm] ⇌ H+ [cytosol] + Uracil [cytosol] | several | - | scaffold00009_76621_77892 | -
rxn05198_c0: Transport of cytidine, extracellular | H+ [extracellular space] + Cytidine [extracellular space] ⇌ H+ [cytosol] + Cytidine [cytosol] | several | - | scaffold00002_259166_260668 | -
rxn10857_c0: cytidine transport in via sodium symport | Cytidine [extracellular space] + Na+ [extracellular space] ⇌ Cytidine [cytosol] + Na+ [cytosol] | several | - | scaffold00002_259166_260668 | -
rxn05210_c0: phosphate Na+ symporter | Phosphate [extracellular space] + 2 Na+ [extracellular space] ⇌ Phosphate [cytosol] + 2 Na+ [cytosol] | several | - | scaffold00001_47097_45532 | -
rxn05215_c0: Alanine-Sodium symporter | Na+ [extracellular space] + L-Alanine [extracellular space] ⇌ L-Alanine [cytosol] + Na+ [cytosol] | several | - | scaffold00002_127628_129016 or scaffold00009_65724_66995 | -
rxn05496_c0: L-alanine transport in via proton symport | H+ [extracellular space] + L-Alanine [extracellular space] ⇌ H+ [cytosol] + L-Alanine [cytosol] | several | - | scaffold00002_127628_129016 or scaffold00009_65724_66995 | -
rxn05219_c0: nonpolar-amino-acid-transporting ATPase | H2O [cytosol] + ATP [cytosol] + L-Methionine [extracellular space] → Phosphate [cytosol] + H+ [cytosol] + ADP [cytosol] + L-Methionine [cytosol] | several | 3.6.3.22 | scaffold00010_3156_4112 | -
rxn05221_c0: Na+/Proline-L symporter | Na+ [extracellular space] + L-Proline [extracellular space] ⇌ L-Proline [cytosol] + Na+ [cytosol] | several | - | scaffold00007_50915_52426 | -
rxn05638_c0: L-proline transport in via proton symport | H+ [extracellular space] + L-Proline [extracellular space] ⇌ H+ [cytosol] + L-Proline [cytosol] | several | - | scaffold00007_50915_52426 | -
rxn12451_c0: transport of l-proline [extraorganism-cytosol](secondary symport) | H+ [extracellular space] + L-Proline [periplasm] ⇌ H+ [cytosol] + L-Proline [cytosol] | several | - | scaffold00007_50915_52426 | -
rxn05226_c0: D-glucose transport via PEP:Pyr PTS | Phosphoenolpyruvate [cytosol] + D-Glucose [extracellular space] → Pyruvate [cytosol] + D-glucose-6-phosphate [cytosol] | several | - | scaffold00001_28841_26739 or scaffold00002_191310_189661 or scaffold00003_27486_29372 | -
rxn05312_c0: Inorganic phosphate transporter | Phosphate [extracellular space] + 2 H+ [extracellular space] ⇌ Phosphate [cytosol] + 2 H+ [cytosol] | several | 2.A.20.-.- | scaffold00001_47097_45532 | -
rxn05485_c0: N-Acetyl-D-glucosamine transport via PEP:Pyr PTS | Phosphoenolpyruvate [cytosol] + N-Acetyl-D-glucosamine [extracellular space] → Pyruvate [cytosol] + N-Acetyl-D-glucosamine 6-phosphate [cytosol] | several | - | scaffold00001_28652_26715 | -
rxn05525_c0: CMP transport in/out via proton symport | H+ [extracellular space] + CMP [extracellular space] ⇌ H+ [cytosol] + CMP [cytosol] | several | - | scaffold00009_76597_77844 | -
rxn05555_c0: iron (II) transport via ABC system | H2O [cytosol] + ATP [cytosol] + Fe2+ [extracellular space] → Phosphate [cytosol] + H+ [cytosol] + ADP [cytosol] + Fe2+ [cytosol] | several | - | scaffold00004_138873_140177 | -
rxn05560_c0: D-fructose transport via PEP:Pyr PTS | Phosphoenolpyruvate [cytosol] + D-Fructose [extracellular space] → Pyruvate [cytosol] + D-fructose-1-phosphate [cytosol] | several | - | scaffold00009_89961_90776 or scaffold00009_3554_5101 | -
rxn05593_c0: Myo-inositol transporter 1 | H+ [extracellular space] + L-Inositol [extracellular space] ⇌ H+ [cytosol] + L-Inositol [cytosol] | several | - | scaffold00002_259166_260668 | -
rxn08752_c0: Na+/myo-inositol symporter (periplasm) | Na+ [extracellular space] + L-Inositol [extracellular space] ⇌ Na+ [cytosol] + L-Inositol [cytosol] | several | - | scaffold00002_259166_260668 | -
rxn05595_c0: potassium irreversible transport via proton symporter | H+ [cytosol] + K+ [extracellular space] ⇌ H+ [extracellular space] + K+ [cytosol] | several | 2.A.37.-.- | scaffold00017_9582_11015 | -
rxn05607_c0: maltose transport via PEP:Pyr PTS | Phosphoenolpyruvate [cytosol] + Maltose [extracellular space] → Pyruvate [cytosol] + maltose-6-phosphate [cytosol] | several | - | scaffold00001_28841_26739 or scaffold00003_27486_29372 | -
rxn05610_c0: D-mannose transport via PEP:Pyr PTS | Phosphoenolpyruvate [cytosol] + D-Mannose [extracellular space] → Pyruvate [cytosol] + D-mannose-6-phosphate [cytosol] | several | - | scaffold00009_89961_90776 | -
rxn05622_c0: Na(+)-transporting ATPase | H2O [cytosol] + ATP [cytosol] + Na+ [cytosol] → Phosphate [cytosol] + H+ [cytosol] + ADP [cytosol] + Na+ [extracellular space] | several | 3.6.3.7, 7.2.2.1, 7.2.2.3 | scaffold00007_126203_124836 or scaffold00007_128637_127138 or scaffold00007_127097_126252 or scaffold00008_60902_58626 | -
rxn05655_c0: sucrose transport via PEP:Pyr PTS | Phosphoenolpyruvate [cytosol] + Sucrose [extracellular space] → Pyruvate [cytosol] + 6-Phosphosucrose [cytosol] | several | - | scaffold00003_27486_28769 | -
rxn05665_c0: UMP transport in via proton symport | H+ [extracellular space] + UMP [extracellular space] ⇌ H+ [cytosol] + UMP [cytosol] | several | - | scaffold00009_76597_77844 | -
rxn08160_c0: L-asparagine transport via ABC system (periplasm) | H2O [cytosol] + ATP [cytosol] + L-Asparagine [extracellular space] → Phosphate [cytosol] + H+ [cytosol] + ADP [cytosol] + L-Asparagine [cytosol] | several | 3.6.3.21 | scaffold00006_4850_5581 | -
rxn08233_c0: Chloride/proton antiport | H+ [cytosol] + 2 Cl- [extracellular space] ⇌ H+ [extracellular space] + 2 Cl- [cytosol] | several | - | scaffold00004_49213_48038 | -
rxn08535_c0: Fructose transport via PEP:Pyr PTS (f6p generating) (periplasm) | Phosphoenolpyruvate [cytosol] + D-Fructose [extracellular space] → Pyruvate [cytosol] + D-fructose-6-phosphate [cytosol] | several | - | scaffold00009_89961_90776 or scaffold00009_3554_5101 | -
rxn08715_c0: Mercury (Hg+2) ABC transporter (periplasm) | H2O [cytosol] + ATP [cytosol] + Hg2+ [cytosol] → Phosphate [cytosol] + H+ [cytosol] + ADP [cytosol] + Hg2+ [extracellular space] | several | - | scaffold00005_76895_79225 | -
rxn08762_c0: K(+)-importing ATPase | H2O [cytosol] + ATP [cytosol] + K+ [extracellular space] → Phosphate [cytosol] + H+ [cytosol] + ADP [cytosol] + K+ [cytosol] | several | 3.6.3.10, 3.6.3.12, 7.2.2.d | scaffold00008_60902_58626 | -
rxn09673_c0: maltose transport in via proton symport | Maltose [extracellular space] + H+ [extracellular space] ⇌ H+ [cytosol] + Maltose [cytosol] | several | - | scaffold00001_276909_275575 or scaffold00001_275557_274715 or scaffold00002_30876_31982 | -
rxn09864_c0: AMP/ATP transporter, peroxisomal | ATP [cytosol] + H+ [extracellular space] + AMP [extracellular space] ⇌ H+ [cytosol] + AMP [cytosol] + ATP [extracellular space] | several | - | scaffold00002_259166_260668 | -
rxn10344_c0: Lead (Pb+2) ABC transporter | H2O [cytosol] + ATP [cytosol] + Pb [cytosol] → Phosphate [cytosol] + H+ [cytosol] + ADP [cytosol] + Pb [extracellular space] | several | - | scaffold00005_76895_79225 | -
rxn10558_c0: H+/K+ gastric/non-gastric P-ATPase and ABC ATPase | H2O [cytosol] + ATP [cytosol] + K+ [extracellular space] → Phosphate [cytosol] + ADP [cytosol] + H+ [extracellular space] + K+ [cytosol] | several | - | scaffold00008_60902_58626 | -
rxn10578_c0: Na+/K+-exchanging ATPase | H2O [cytosol] + ATP [cytosol] + Na+ [cytosol] + K+ [extracellular space] → Phosphate [cytosol] + H+ [cytosol] + ADP [cytosol] + Na+ [extracellular space] + K+ [cytosol] | several | - | scaffold00008_60902_58626 | -
rxn10820_c0: potassium sodium antiporter | Na+ [extracellular space] + K+ [cytosol] ⇌ Na+ [cytosol] + K+ [extracellular space] | several | - | scaffold00017_9582_11015 | -
rxn10822_c0: L-arabinose transport via ABC system | H2O [cytosol] + ATP [cytosol] + D-Arabinose [extracellular space] → Phosphate [cytosol] + H+ [cytosol] + ADP [cytosol] + D-Arabinose [cytosol] | several | - | scaffold00002_259166_260668 or scaffold00015_3729_5096 | -
rxn10832_c0: CoA transporter | CoA [extracellular space] ⇌ CoA [cytosol] | several | - | scaffold00004_128428_129492 | -
rxn11140_c0: rxn11140 | H2O [cytosol] + ATP [cytosol] + Maltodextrin [extracellular space] → Phosphate [cytosol] + H+ [cytosol] + ADP [cytosol] + Maltodextrin [cytosol] | several | - | scaffold00001_276909_275575 or scaffold00001_275557_274715 | -
rxn12459_c0: transport of l-tyrosine [extraorganism-cytosol](secondary symport) | H+ [extracellular space] + L-Tyrosine [periplasm] ⇌ H+ [cytosol] + L-Tyrosine [cytosol] | several | - | scaffold00008_80384_79365 | -
rxn05301_c0: TYRt6 | H+ [extracellular space] + L-Tyrosine [extracellular space] ⇌ H+ [cytosol] + L-Tyrosine [cytosol] | several | 2.A.3.1.- | scaffold00008_80384_79365 | -
rxn13411_c0: L-tyrosine transport in via proton antiport (vacuolar) | L-Tyrosine [cytosol] + H+ [extracellular space] → H+ [cytosol] + L-Tyrosine [extracellular space] | several | - | scaffold00008_80384_79365 | -
rxn13753_c0: NADH-Ubiquinone Oxidoreductase (Na+ translocating) | H+ [cytosol] + NADH [cytosol] + 2 Na+ [cytosol] + Ubiquinone-8 [cytosol] → NAD [cytosol] + 2 Na+ [extracellular space] + Ubiquinol-8 [cytosol] | several | - | scaffold00001_47097_45532 or scaffold00002_127628_129016 or scaffold00004_7449_8738 or scaffold00007_50915_52426 or scaffold00008_80384_79365 or scaffold00009_65724_66995 | -
rxn90019_c0: folate ABC transporter | H2O [cytosol] + ATP [cytosol] + Folate [extracellular space] → Phosphate [cytosol] + H+ [cytosol] + ADP [cytosol] + Folate [cytosol] | several | - | scaffold00014_41697_40885 or scaffold00014_42578_41739 | -
rxn90020_c0: Siroheme transport via ABC system | H2O [cytosol] + ATP [cytosol] + Siroheme [extracellular space] → Phosphate [cytosol] + H+ [cytosol] + ADP [cytosol] + Siroheme [cytosol] | several | - | scaffold00012_51178_49799 | -
rxn05319_c0: H2Ot5 | H2O [extracellular space] ⇌ H2O [cytosol] | several | - | - | -
rxn05466_c0: Ammonia transport via diffusion | NH3 [extracellular space] ⇌ NH3 [cytosol] | several | - | - | -
rxn05467_c0: CO2 transporter via diffusion | CO2 [extracellular space] ⇌ CO2 [cytosol] | several | - | - | -
rxn05468_c0: O2 transport via diffusion | O2 [extracellular space] ⇌ O2 [cytosol] | several | - | - | -
rxn05481_c0: 5-Methylthio-D-ribose transport in/out via proton symport | H+ [extracellular space] + 5-Methylthio-D-ribose [extracellular space] ⇌ H+ [cytosol] + 5-Methylthio-D-ribose [cytosol] | several | - | - | -
rxn05488_c0: acetate reversible transport via proton symport | H+ [extracellular space] + Acetate [extracellular space] ⇌ H+ [cytosol] + Acetate [cytosol] | several | 2.A.1.13.- | - | -
rxn05634_c0: propionate transp or t in via proton symp or t | H+ [extracellular space] + Propionate [extracellular space] ⇌ H+ [cytosol] + Propionate [cytosol] | several | 2.A.20.-.- | - | -
rxn05667_c0: Urea transport via facilitate diffusion | Urea [extracellular space] ⇌ Urea [cytosol] | several | - | - | -
rxn07919_c0: (R)-Propane-1,2-diol transport via diffusion (extracellular to periplasm) | (R)-1,2-Propanediol [cytosol] ⇌ (R)-1,2-Propanediol [extracellular space] | several | - | - | -
rxn07921_c0: (S)-Propane-1,2-diol transport via diffusion (extracellular to periplasm) | 1,2-Propanediol [cytosol] ⇌ 1,2-Propanediol [extracellular space] | several | - | - | -
rxn08032_c0: acetaldehyde transport via diffusion (extracellular to periplasm) | Acetaldehyde [cytosol] ⇌ Acetaldehyde [extracellular space] | several | - | - | -
rxn08276_c0: Cyanide transport via diffusion (extracellular to periplasm) | HCN [cytosol] ⇌ HCN [extracellular space] | several | - | - | -
rxn08358_c0: Dimethyl sulfoxide transport via diffusion (extracellular to periplasm) | DMSO [cytosol] ⇌ DMSO [extracellular space] | several | - | - | -
rxn08359_c0: Dimethyl sulfide transport via diffusion (extracellular to periplasm) | Methyl sulfide [cytosol] ⇌ Methyl sulfide [extracellular space] | several | - | - | -
rxn08428_c0: ethanol transport via diffusion (extracellular to periplasm) | Ethanol [cytosol] ⇌ Ethanol [extracellular space] | several | - | - | -
rxn08461_c0: formaldehyde transport via diffusion (extracellular to periplasm) | Formaldehyde [cytosol] ⇌ Formaldehyde [extracellular space] | several | - | - | -
rxn08635_c0: Glyceraldehyde transport via diffusion (extracellular to periplasm) | D-Glyceraldehyde [cytosol] ⇌ D-Glyceraldehyde [extracellular space] | several | - | - | -
rxn08685_c0: hydrogen peroxide transport via diffusion (external) | H2O2 [cytosol] ⇌ H2O2 [extracellular space] | several | - | - | -
rxn08689_c0: h2s transport (periplasm) | H+ [cytosol] + H2S [cytosol] ⇌ H+ [extracellular space] + H2S [extracellular space] | several | - | - | -
rxn08691_c0: hydrogen transport via diffusion (extracellular to periplasm) | H2 [cytosol] ⇌ H2 [extracellular space] | several | - | - | -
rxn08751_c0: Indole transport via diffusion (extracellular to periplasm) | indol [cytosol] ⇌ indol [extracellular space] | several | - | - | -
rxn08956_c0: molybdate transport via diffusion (extracellular to periplasm) | Molybdate [cytosol] ⇌ Molybdate [extracellular space] | several | - | - | -
rxn08966_c0: nitrious oxide transport via diffusion (extracellular to periplasm) | Nitrous oxide [cytosol] ⇌ Nitrous oxide [extracellular space] | several | - | - | -
rxn09008_c0: nitric oxide transport via diffusion (extracellular to periplasm) | NO [cytosol] ⇌ NO [extracellular space] | several | - | - | -
rxn09169_c0: propanal transport via diffusion (extracellular to periplasm) | Propanal [cytosol] ⇌ Propanal [extracellular space] | several | - | - | -
rxn09317_c0: Trimethylamine N-oxide transport via diffusion (extracellular to periplasm) | (CH3)3NO [cytosol] ⇌ (CH3)3NO [extracellular space] | several | - | - | -
rxn10471_c0: Methane Transport | Methane [extracellular space] ⇌ Methane [cytosol] | several | - | - | -
rxn10480_c0: CO transporter via diffusion | H+ [extracellular space] + CO [cytosol] ⇌ H+ [cytosol] + CO [extracellular space] | several | - | - | -
rxn10577_c0: Nitrogen exchange, diffusion | N2 [extracellular space] ⇌ N2 [cytosol] | several | - | - | -
rxn11319_c0: rxn11319 | ACTN [cytosol] ⇌ ACTN [extracellular space] | several | - | - | -
rxn11322_c0: (R,R)-butanediol transport | BDOH [cytosol] ⇌ BDOH [extracellular space] | several | - | - | -
rxn31154_c0: Ex16 | hn [extracellular space] ⇌ hn [cytosol] | several | - | - | -
rxn39175_c0: TrnRxn_cpd03662 | n-Butanol [cytosol] ⇌ n-Butanol [extracellular space] | several | - | - | -
rxn90022_c0: Acetone diffusion | Acetone [cytosol] ⇌ Acetone [extracellular space] | several | - | - | -
rxn90023_c0 | 1,3-Propanediol [cytosol] ⇌ 1,3-Propanediol [extracellular space] | several | - | - | -
rxn05683_c0: Butyrate transport via proton symport, reversible | H+ [extracellular space] + Butyrate [extracellular space] ⇌ H+ [cytosol] + Butyrate [cytosol] | several | - | - | -
rxn05148_c0: Heme transport via ABC system | H2O [cytosol] + ATP [cytosol] + Heme [extracellular space] → Phosphate [cytosol] + H+ [cytosol] + ADP [cytosol] + Heme [cytosol] | several | - | scaffold00012_51178_49799 | -
rxn09115_c0: heme-transporting ATPase | H2O [cytosol] + ATP [cytosol] + Heme [cytosol] → Phosphate [cytosol] + H+ [cytosol] + ADP [cytosol] + Heme [extracellular space] | several | 3.6.3.41 | scaffold00012_51178_49799 | -
rxn05150_c0: zinc transport via ABC system | H2O [cytosol] + ATP [cytosol] + Zn2+ [extracellular space] → Phosphate [cytosol] + H+ [cytosol] + ADP [cytosol] + Zn2+ [cytosol] | several | 3.A.1.15.-, 7.2.2.s | scaffold00005_76895_79225 or scaffold00009_82718_84580 | -
rxn09388_c0: Zn2+-exporting ATPase | H2O [cytosol] + ATP [cytosol] + Zn2+ [cytosol] → Phosphate [cytosol] + H+ [cytosol] + ADP [cytosol] + Zn2+ [extracellular space] | several | 3.6.3.5, 7.2.2.j | scaffold00005_76895_79225 or scaffold00009_82718_84580 | -
rxn05160_c0: monosaccharide-transporting ATPase | H2O [cytosol] + ATP [cytosol] + D-Ribose [extracellular space] → Phosphate [cytosol] + H+ [cytosol] + ADP [cytosol] + D-Ribose [cytosol] | several | 3.6.3.17 | scaffold00002_259169_260674 | -
rxn05644_c0: D-ribose transport out via ABC system | H2O [cytosol] + ATP [cytosol] + D-Ribose [cytosol] → Phosphate [cytosol] + H+ [cytosol] + ADP [cytosol] + D-Ribose [extracellular space] | several | 3.A.1.2.- | scaffold00002_259169_260674 | -
rxn05166_c0: Cobalt-ABC transport | H2O [cytosol] + ATP [cytosol] + Co2+ [extracellular space] → Phosphate [cytosol] + H+ [cytosol] + ADP [cytosol] + Co2+ [cytosol] | several | - | scaffold00009_82718_84580 | -
rxn08239_c0: Cobalt (Co+2) ABC transporter (periplasm) | H2O [cytosol] + ATP [cytosol] + Co2+ [cytosol] → Phosphate [cytosol] + H+ [cytosol] + ADP [cytosol] + Co2+ [extracellular space] | several | - | scaffold00009_82718_84580 | -
rxn05237_c0: ATP phosphohydrolase (polar-amino-acid-importing) | H2O [cytosol] + ATP [cytosol] + L-Cysteine [extracellular space] → Phosphate [cytosol] + H+ [cytosol] + ADP [cytosol] + L-Cysteine [cytosol] | several | 3.6.3.21 | scaffold00006_4856_5581 | -
rxn08280_c0: L-cysteine export via ABC system (cytoplasm to periplasm) | H2O [cytosol] + ATP [cytosol] + L-Cysteine [cytosol] → Phosphate [cytosol] + H+ [cytosol] + ADP [cytosol] + L-Cysteine [extracellular space] | several | - | scaffold00006_4856_5581 | -
rxn05513_c0: calcium efflux  via ABC system | H2O [cytosol] + ATP [cytosol] + Ca2+ [cytosol] → Phosphate [cytosol] + H+ [cytosol] + ADP [cytosol] + Ca2+ [extracellular space] | several | 3.6.3.-, 3.6.3.8, 7.2.2.h | scaffold00002_77449_79497 or scaffold00008_60875_58176 | -
rxn10447_c0: calcium transport via ABC system | H2O [cytosol] + ATP [cytosol] + Ca2+ [extracellular space] → Phosphate [cytosol] + H+ [cytosol] + ADP [cytosol] + Ca2+ [cytosol] | several | 3.6.3.- | scaffold00002_77449_79497 or scaffold00008_60875_58176 | -
rxn05516_c0: Cadmium-translocating P-type ATPase | H2O [cytosol] + ATP [cytosol] + Cd2+ [cytosol] → Phosphate [cytosol] + H+ [cytosol] + ADP [cytosol] + Cd2+ [extracellular space] | several | 3.6.3.3, 3.6.3.46, 3.A.3.-.- | scaffold00005_76895_79225 or scaffold00009_82688_84586 | -
rxn10453_c0: cadmium transport in via ABC system | H2O [cytosol] + ATP [cytosol] + Cd2+ [extracellular space] → Phosphate [cytosol] + H+ [cytosol] + ADP [cytosol] + Cd2+ [cytosol] | several | - | scaffold00005_76895_79225 or scaffold00009_82688_84586 | -
rxn05528_c0: Copper-transporting ATPase | H2O [cytosol] + ATP [cytosol] + Cu2+ [cytosol] → Phosphate [cytosol] + H+ [cytosol] + ADP [cytosol] + Cu2+ [extracellular space] | several | 3.6.3.-, 3.6.3.4, 3.A.3.-.- | scaffold00005_76916_79318 | -
rxn10481_c0: Copper transport via ABC system | H2O [cytosol] + ATP [cytosol] + Cu2+ [extracellular space] → Phosphate [cytosol] + H+ [cytosol] + ADP [cytosol] + Cu2+ [cytosol] | several | - | scaffold00005_76916_79318 | -
rxn05612_c0: melibiose transport in via symport | H+ [extracellular space] + Melibiose [extracellular space] ⇌ H+ [cytosol] + Melibiose [cytosol] | several | - | scaffold00004_31317_32720 | -
rxn08907_c0: melibiose transport in via antiport (periplasm) | H+ [extracellular space] + Melibiose [cytosol] → H+ [cytosol] + Melibiose [extracellular space] | several | - | scaffold00004_31317_32720 | -

Genes: scaffold00006_4850_5581, scaffold00002_30876_31967, scaffold00012_51178_49799, scaffold00005_76895_79225, scaffold00009_82718_84580, scaffold00006_4856_5581, scaffold00002_259169_260674, scaffold00002_263711_264775, scaffold00002_259160_260683, scaffold00002_259166_260668, scaffold00015_3729_5096, scaffold00015_5446_6258, scaffold00015_6491_7237, scaffold00010_3165_4142, scaffold00009_76621_77892, scaffold00001_47097_45532, scaffold00002_127628_129016, scaffold00009_65724_66995, scaffold00001_80613_79471, scaffold00010_3156_4112, scaffold00007_50915_52426, scaffold00001_28841_26739, scaffold00002_191310_189661, scaffold00003_27486_29372, scaffold00006_65916_67040, scaffold00008_80384_79365, scaffold00001_28652_26715, scaffold00002_77449_79497, scaffold00008_60875_58176, scaffold00009_82688_84586, scaffold00009_76597_77844, scaffold00005_76916_79318, scaffold00004_138873_140177, scaffold00009_89961_90776, scaffold00009_3554_5101, scaffold00017_9582_11015, scaffold00004_31317_32720, scaffold00007_126203_124836, scaffold00007_128637_127138, scaffold00007_127097_126252, scaffold00008_60902_58626, scaffold00002_141101_139521, scaffold00003_27486_28769, scaffold00004_49213_48038, scaffold00001_276909_275575, scaffold00001_275557_274715, scaffold00002_30876_31982, scaffold00004_128428_129492, scaffold00004_7449_8738, scaffold00014_41697_40885, scaffold00014_42578_41739